Nitrogen cycle - Staphylococcus haemolyticus Sh29/312/L2
KEGG pathway shh01310
Organism: Staphylococcus haemolyticus Sh29/312/L2 (Prokaryotes > Bacteria > Bacilli > Staphylococcus)
Genes are placed on KEGG's reference pathway by orthology. The organism may not use every step.
Class: Pathway map

Dissimilatory nitrate reduction, nitrate => ammonia (module M00530, partly present)
1) Nitrate => Nitrite. Nitrite + Acceptor + H2O <=> Nitrate + Reduced acceptor (R00798, EC 1.7.99.-). Catalysed by nitrate reductase / nitrite oxidoreductase, alpha subunit: narG (ShL2_00554); nitrate reductase / nitrite oxidoreductase, beta subunit: narY (ShL2_00555); nitrate reductase gamma subunit: narI (ShL2_00557). Alternatively: Nitrate + Hydroquinone <=> Nitrite + Quinone + H2O (R09497, EC 1.7.5.1). Catalysed by nitrate reductase / nitrite oxidoreductase, alpha subunit: narG; nitrate reductase / nitrite oxidoreductase, beta subunit: narY; nitrate reductase gamma subunit: narI.
2) Nitrite => Ammonia. Ammonia + 3 NAD+ + 2 H2O <=> Nitrite + 3 NADH + 3 H+ (R00787, EC 1.7.1.4). Catalysed by nitrite reductase [NAD(P)H] small subunit: nirD (ShL2_00552); nitrite reductase [NAD(P)H] large subunit: nirB (ShL2_00551).
